Generated by homology with MetaCyc database (JunGeng/Microbiota-D3): Reactions with no subsystem (part 1 of 2)
Organism: Lactobacillus gasseri ATCC 33323 = JCM 1131
201 reactions and 199 genes.

1. lactate oxidase (LACTATE-2-MONOOXYGENASE-RXN), EC 1.1.3.2
   (S)-lactate + oxygen => hydrogen peroxide + pyruvate  (system)
   Genes: LGAS_RS09170 [WP_003653222.1]

2. D-alanine transaminase (RXN0-5240)
   D-alanine + pyridoxal 5'-phosphate <=> pyridoxamine 5'-phosphate + pyruvate  (system)
   Genes: glyA [WP_003650493.1]

3. tRNA (5-methoxycarbonylmethoxyuridine)-ribose methyltransferase (RXN0-7168)
   5-methoxycarbonylmethoxyU34-tRNA + S-Adenosyl-L-methionine => S-adenosyl-L-homocysteine + H+ + a 5-(methoxycarbonylmethoxy)-2'-O-methyluridine34 in tRNA  (system)
   Genes: LGAS_RS06610 [WP_003646976.1]

4. isobutyraldehyde reductase (RXN0-7119)
   isobutanal + NADPH + H+ => isobutanol + NADP+  (system)
   Genes: LGAS_RS04305 [WP_003647423.1]

5. acetyl-CoA:oxalate CoA-transferase (RXN0-7075), EC 2.8.3.19
   acetyl-CoA + oxalate <=> acetate + oxalyl-CoA  (system)
   Genes: LGAS_RS01940 [WP_003647738.1]

6. 2''-O-acetyl-ADP-ribose deacetylase (RXN0-7013)
   2''-O-acetyl-ADP-ribose + H2O => acetate + ADP-D-ribose + H+  (system)
   Genes: LGAS_RS08735 [WP_003646637.1]
   Evidence: PMID 21257746

7. methyl beta-D-glucoside 6-phosphate glucohydrolase (RXN0-6994), EC 3.2.1.86
   methyl beta-D-glucoside 6-phosphate + H2O => beta-D-glucose 6-phosphate + methanol  (system)
   Genes: LGAS_RS08620 [WP_011678986.1] or LGAS_RS00905 [WP_021314878.1]

8. 23S rRNA m7G2069 methyltransferase (RXN0-6950), EC 2.1.1.264
   23S-rRNA-guanine-2069 + S-Adenosyl-L-methionine => 23S-rRNA-N7-methylguanine-2069 + S-adenosyl-L-homocysteine  (system)
   Genes: LGAS_RS05020 [WP_003647283.1]

9. (S)-NADHX dehydratase (RXN0-6727), EC 4.2.1.136
   ADP + (S)-NADHX => AMP + NADH + H+ + phosphate  (system)
   Genes: LGAS_RS02275 [WP_003647686.1]
   Evidence: PMID 21994945

10. inosine triphosphate pyrophosphatase (RXN0-6382), EC 3.6.1.66, 3.6.1.9
   ITP + H2O => IMP + diphosphate + H+  (system)
   Genes: LGAS_RS02110 [WP_003647710.1]

11. GTPase;GTP triphosphatase;GTP phosphatase;GTP phosphohydrolase;GTPase, ribosome-stimulated (RXN0-5462), EC 3.6.5.1, 3.6.5.2, 3.6.5.3, 3.6.5.4, 3.6.5.5, 3.6.5.6, 3.6.1.15
   GTP + H2O => GDP + H+ + phosphate  (system)
   Genes: typA [WP_003647125.1] or lepA [WP_003647470.1] or rsgA [WP_003647525.1] or fusA [WP_003647836.1] or tuf [WP_003648636.1] or hflX [WP_003656122.1] or era [WP_003656193.1]

12. sucrose kinase (RXN-15343)
   ATP + sucrose <=> ADP + sucrose 6G-phosphate + H+  (system)
   Genes: LGAS_RS01260 [WP_003647855.1]
   Evidence: PMID 21931163

13. arbutin 6-phosphate glucohydrolase;arbutin-6-phosphate glucohydrolase (RXN0-5295), EC 3.2.1.86
   arbutin-6-phosphate + H2O => beta-D-glucose 6-phosphate + hydroquinone  (system)
   Genes: LGAS_RS08205 [WP_003646765.1] or LGAS_RS00930 [WP_011678748.1] or LGAS_RS08620 [WP_011678986.1] or LGAS_RS00905 [WP_021314878.1] or WP_115245367.1

14. allothreonine acetaldehyde-lyase (glycine-forming) (RXN0-5234)
   ALLO-THR => acetaldehyde + glycine  (system)
   Genes: glyA [WP_003650493.1]

15. Ap3A synthetase (RXN0-5209)
   ADP + ATP + H+ => bis(5'-adenosyl) triphosphate + diphosphate  (system)
   Genes: lysS [WP_003647839.1]

16. Ap4A synthetase (RXN0-5208)
   2 ATP + H+ => bis(5'-adenosyl) tetraphosphate + diphosphate  (system)
   Genes: lysS [WP_003647839.1]

17. 3 methyl-adenine DNA glycosylase (RXN0-5189), EC 3.2.2.20
   DNA-3-methyladenines + H2O => 3-methyladenine + DNA with removed adenine mismatch leaving an AP site  (system)
   Genes: LGAS_RS02340 [WP_003647675.1]

18. FMN phosphatase (RXN0-5187), EC 3.1.3.102
   FMN + H2O => phosphate + riboflavin  (system)
   Genes: LGAS_RS06765 [WP_003646945.1]

19. galactoside O-acetyltransferase (GALACTOACETYLTRAN-RXN), EC 2.3.1.18
   acetyl-CoA + Beta-D-Galactosides => 6-Acetyl-Beta-D-Galactosides + CoA  (system)
   Genes: LGAS_RS04905 [WP_003647307.1]

20. 4-nitrobenzaldehyde reductase (RXN0-5141), EC 1.1.1.91
   4-nitrobenzaldehyde + NADPH + H+ => 4-nitrobenzyl alcohol + NADP+  (system)
   Genes: LGAS_RS07635 [WP_003646822.1] or LGAS_RS04895 [WP_003647309.1] or LGAS_RS04735 [WP_003647332.1]

21. aminopeptidase (RXN0-5052)
   Aminopeptidase-Substrates + H2O => Amino-Acids-20 + 2 H+ + C-terminal proteinogenic amino-acid residue  (system)
   Genes: LGAS_RS03670 [WP_003647541.1] or LGAS_RS02135 [WP_003647705.1]

22. 1-deoxy-D-xylulose kinase (RXN0-382)
   ATP + 1-deoxy-D-xylulose => ADP + 1-deoxy-D-xylulose 5-phosphate + H+  (system)
   Genes: LGAS_RS01705 [WP_003647784.1]

23. uracil-DNA glycosylase (RXN0-2584), EC 3.2.2.27
   2'-deoxyuridine in DNA + H2O => DNA with removed adenine mismatch leaving an AP site + uracil  (system)
   Genes: LGAS_RS06370 [WP_003651462.1]

24. glutathione exporter (RXN0-21)
   ATP + H2O => ADP + H+ + phosphate  (system)
   Genes: LGAS_RS02145 [WP_003656533.1] or cydD [WP_003657391.1] or cydC [WP_011678998.1]

25. xanthosine triphosphate pyrophosphatase (RXN0-1603), EC 3.6.1.66
   H2O + XTP => diphosphate + H+ + XMP  (system)
   Genes: LGAS_RS02110 [WP_003647710.1]

26. xanthosine-5'-phosphate:ammonia ligase (AMP-forming) (GMP-SYN-NH3-RXN)
   ammonium + ATP + XMP => AMP + GMP + diphosphate + 2 H+  (system)
   Genes: guaA [WP_003650766.1]

27. GMP reductase (GMP-REDUCT-RXN), EC 1.7.1.7
   GMP + NADPH + 2 H+ => ammonium + IMP + NADP+  (system)
   Genes: LGAS_RS01910 [WP_003655967.1]

28. deoxyinosine triphosphate pyrophosphatase (RXN0-1602), EC 3.6.1.66
   dITP + H2O => dIMP + diphosphate + H+  (system)
   Genes: LGAS_RS02110 [WP_003647710.1]

29. 2',3'-cyclic nucleotide 2'-phosphodiesterase (CYCPHOSDIESTER-RXN), EC 3.1.4.16
   Cyclic-2-3-Ribonucleoside-Monophosphates + H2O => 3-Phosphomonucleotides + H+  (system)
   Genes: LGAS_RS04320 [WP_003647420.1]

30. 3'-nucleotidase;nucleoside 3'-monophosphate phosphatase (3-NUCLEOTID-RXN), EC 3.1.3.6
   3-Phosphomonucleotides + H2O => phosphate + Ribonucleosides  (system)
   Genes: LGAS_RS04320 [WP_003647420.1]

31. urocanate reductase (RXN-14236), EC 1.3.99.33
   A(H2) + urocanate => an oxidized electron carrier + 3-(1H-imidazol-4-yl)propanoate  (system)
   Genes: LGAS_RS04170 [WP_003647448.1] or LGAS_RS00235 [WP_003648102.1]
   Evidence: PMID 23078170

32. adenosine 2'3'-cyclic phosphodiesterase (RXN-14113), EC 3.1.4.16
   adenosine 2',3'-cyclic monophosphate + H2O => adenosine 3'-monophosphate + H+  (system)
   Genes: LGAS_RS04320 [WP_003647420.1]
   Evidence: PMID 3005231

33. adenosine 3' nucleotidase;adenosine 3'-phosphate phosphohydrolase;3'AMP phosphatase (RXN-14126), EC 3.1.3.6
   adenosine 3'-monophosphate + H2O => adenosine + phosphate  (system)
   Genes: LGAS_RS04320 [WP_003647420.1]
   Evidence: PMID 15489502

34. cytidine 2'3'-cyclic phosphodiesterase (RXN-14112), EC 3.1.4.16
   cytidine 2',3'-cyclic monophosphate + H2O => cytidine-3'-monophosphate + H+  (system)
   Genes: LGAS_RS04320 [WP_003647420.1]
   Evidence: PMID 3005231

35. cytidine 3' nucleotidase;3'CMP phosphatase;cytidine 3'-phosphate phosphohydrolase (RXN-14090), EC 3.1.3.6
   cytidine-3'-monophosphate + H2O => cytidine + phosphate  (system)
   Genes: LGAS_RS04320 [WP_003647420.1]
   Evidence: PMID 15489502

36. cytidine kinase (CYTIDINEKIN-RXN), EC 2.7.1.213
   cytidine + GTP => CMP + GDP + H+  (system)
   Genes: WP_035424300.1

37. uridine 2'3'-cyclic phosphodiesterase (RXN-14091), EC 3.1.4.16
   uridine 2'3'-cyclic monophosphate + H2O => uridine 3'-monophosphate + H+  (system)
   Genes: LGAS_RS04320 [WP_003647420.1]
   Evidence: PMID 3005231

38. uridine 3' nucleotidase;3'UMP phosphatase (RXN-14115), EC 3.1.3.6
   uridine 3'-monophosphate + H2O => phosphate + uridine  (system)
   Genes: LGAS_RS04320 [WP_003647420.1]
   Evidence: PMID 2158995

39. uridine kinase (URKI-RXN), EC 2.7.1.48
   GTP + uridine => GDP + H+ + UMP  (system)
   Genes: WP_035424300.1

40. undecaprenyl-phosphate galactose phosphotransferase (2.7.8.6-RXN), EC 2.7.8.6
   UDP-alpha-D-galactose + di-trans,octa-cis-undecaprenyl phosphate <=> alpha-D-galactosyl-diphosphoundecaprenol + UMP  (system)
   Genes: LGAS_RS05665 [WP_003657181.1]

41. guanosine 2'3'-cyclic phosphodiesterase (RXN-14064), EC 3.1.4.16
   guanosine 2',3'-cyclic monophosphate + H2O => guanosine 3'-monophosphate + H+  (system)
   Genes: LGAS_RS04320 [WP_003647420.1]

42. guanosine 3' nucleotidase (RXN-14124), EC 3.1.3.6
   guanosine 3'-monophosphate + H2O => guanosine + phosphate  (system)
   Genes: LGAS_RS04320 [WP_003647420.1]
   Evidence: PMID 15489502

43. ATPase;ATP phosphatase;ATP triphosphatase (ATPASE-RXN), EC 3.6.1.15, 3.6.1.3
   ATP + H2O => ADP + H+ + phosphate  (system)
   Genes: ychF [WP_003646659.1]

44. aspartate racemase (ASPARTATE-RACEMASE-RXN), EC 5.1.1.13
   L-aspartate => D-aspartate  (system)
   Genes: LGAS_RS08510 [WP_003656163.1]

45. undecaprenyl-pyrophosphoryl-MurNAc-(pentapeptide)-N-acetylglucosamine:D-aspartate ligase (6.3.1.12-RXN), EC 6.3.1.12
   ATP + D-aspartate + ditrans,octacis-undecaprenyldiphospho-N-acetyl-(N-acetyl-beta-D-glucosaminyl)muramoyl-L-alanyl-gamma-D-glutamyl-L-lysyl-D-alanyl-D-alanine => ADP + ditrans,octacis-undecaprenyldiphospho-N-acetyl-(N-acetylglucosaminyl)muramoyl-L-alanyl-gamma-D-glutamyl-N-(beta-D-asparatyl)-L-lysyl-D-alanyl-D-alanine + H+ + phosphate  (system)
   Genes: LGAS_RS00665 [WP_003647950.1]

46. alcohol dehydrogenase (ALCOHOL-DEHYDROG-GENERIC-RXN), EC 1.1.1.1
   NAD+ + Primary-Alcohols <=> Aldehydes + NADH + H+  (system)
   Genes: adhE [WP_003646814.1]

47. 6-phospho-beta-D-glucosyl-(1,4)-D-glucose glucohydrolase;6-phospho-beta-D-glucosyl-(1-4)-D-glucose glucohydrolase (6-PHOSPHO-BETA-GLUCOSIDASE-RXN), EC 3.2.1.86
   4-O-(6-O-phosphonato-beta-D-glucopyranosyl)-D-glucopyranose + H2O => D-glucose-6-phosphate + D-Glucose  (system)
   Genes: LGAS_RS08205 [WP_003646765.1] or LGAS_RS00930 [WP_011678748.1] or WP_115245367.1

48. transport and phosphorylation of D-glucopyranose;transport and phosphorylation of D-glucose;D-glucopyranose PTS permease (TRANS-RXN-157), EC 2.7.1.199
   D-Glucose + Hpr-pi-phospho-L-histidines => D-glucose-6-phosphate + -His-  (system)
   Genes: LGAS_RS08825 [WP_003646623.1] or LGAS_RS08820 [WP_003646624.1] or LGAS_RS08210 [WP_003646764.1] or LGAS_RS00580 [WP_003647966.1] or LGAS_RS02545 [WP_003651221.1] or LGAS_RS02640 [WP_003653551.1] or LGAS_RS08625 [WP_003655327.1] or LGAS_RS08815 [WP_011678991.1]

49. NADPHX epimerase (RXN-13142), EC 5.1.99.6
   (R)-NADPHX => (S)-NADPHX  (system)
   Genes: LGAS_RS02275 [WP_003647686.1]
   Evidence: PMID 21994945

50. (S)-NADPHX dehydratase (RXN-13141), EC 4.2.1.136
   ADP + (S)-NADPHX => AMP + NADPH + H+ + phosphate  (system)
   Genes: LGAS_RS02275 [WP_003647686.1]
   Evidence: PMID 21994945

51. UMP phosphatase;5'-nucleotidase;ribonucleoside monophosphate phosphohydrolase;nucleoside 5'-monophosphate phosphatase;5'-ribonucleotidase;pyrimidine nucleotidase (5-NUCLEOTID-RXN), EC 3.1.3.5
   Ribonucleoside-Monophosphates + H2O => phosphate + Ribonucleosides  (system)
   Genes: LGAS_RS02180 [WP_003647698.1] or LGAS_RS00135 [WP_003648120.1]

52. 2,3-diaminopropionate ammonia-lyase (4.3.1.15-RXN), EC 4.3.1.15
   2-amino-3-ammoniopropanoate + H2O => 2 ammonium + pyruvate  (system)
   Genes: LGAS_RS06990 [WP_003646905.1]

53. DNA-AP site lyase (4.2.99.18-RXN), EC 4.2.99.18
   DNA containing an apurinic/apyrimidinic site => 3-terminal-unsaturated-sugars + 5-Phospho-terminated-DNAs + H+  (system)
   Genes: nth [WP_011678898.1]

54. DNA ligase (DNA-LIGASE-NAD+-RXN), EC 6.5.1.6, 6.5.1.2
   3-Hydroxy-Terminated-DNAs + 5-Phospho-terminated-DNAs + NAD+ => AMP + DNA-N + beta-nicotinamide D-ribonucleotide + H+  (system)
   Genes: ligA [WP_011678960.1]

55. methionine aminopeptidase (3.4.11.18-RXN), EC 3.4.11.18
   Protein-With-N-Terminal-Met + H2O => L-methionine + N-Terminal amino acid  (system)
   Genes: map [WP_003651099.1]

56. S-sulfanyl-[cysteine desulfurase]:[acceptor protein cysteine] sulfurtransferase;[cysteine desulfurase]-S-sulfanylcysteine:[acceptor protein]-cysteine sulfurtransferase (RXN-12587)
   C15812 + Unsulfurated-Sulfur-Acceptors <=> -Cys- + S-sulfanyl-[sulfur acceptor]  (system)
   Genes: LGAS_RS05855 [WP_003647114.1]
   Evidence: PMID 12714048

57. muramoylpentapeptide carboxypeptidase;muramoyl pentapeptide carboxypeptidase (3.4.17.8-RXN), EC 3.4.17.8, 3.4.16.4
   UDP-N-acetyl-alpha-D-muramoyl-L-alanyl-gamma-D-glutamyl-meso-2,6-diaminopimeloyl-D-alanyl-D-alanine + H2O => D-alanine + UDP-N-acetylmuramoyl-L-alanyl-gamma-D-glutamyl-meso-2,6-diaminopimeloyl-D-alanine  (system)
   Genes: LGAS_RS02285 [WP_003653637.1]

58. D-alanyl-D-alanine carboxypeptidase (RXN-19256), EC 3.4.16.4
   N-acetyl-muramoyl-(L-alanyl-gamma-D-glutamyl-L-lysyl-D-alanyl-D-alanine) + H2O <=> N-acetyl-muramoyl-(L-alanyl-gamma-D-glutamyl-L-lysyl-D-alanine) + D-alanine  (system)
   Genes: LGAS_RS02285 [WP_003653637.1]

59. D-alanyl-D-alanine carboxypeptidase (RXN-19249), EC 3.4.16.4
   Nalpha,Nepsilon-diacetyl-lysyl-D-alanyl-D-alanine + H2O <=> Nalpha,Nepsilon-diacetyl-lysyl-D-alanine + D-alanine + H+  (system)
   Genes: LGAS_RS02285 [WP_003653637.1]

60. D-Ala-D-Ala carboxypeptidase;DD carboxypeptidase;D,D-carboxypeptidase (3.4.16.4-RXN), EC 3.4.16.4
   NAcMur-Peptide-NAcGlc-Undecaprenols + H2O => D-alanine + NAcMur-4Peptide-NAcGlc-Undecaprenols  (system)
   Genes: LGAS_RS09100 [WP_003648173.1]

61. tripeptide aminopeptidase (3.4.11.4-RXN), EC 3.4.11.4
   L-amino acid tripeptide zwitterion + H2O => Amino-Acids-20 + DIPEPTIDES  (system)
   Genes: pepT [WP_003646781.1] or pepT [WP_003651680.1]

62. DNA-formamidopyrimidine glycosylase (3.2.2.23-RXN), EC 3.2.2.23
   DNA-containing-diamino-hydro-formamidops + H2O => 2,6-diamino-4-hydroxy-5-(N-methyl)formamidopyrimidine + DNA with removed adenine mismatch leaving an AP site  (system)
   Genes: mutM [WP_003652207.1]

63. beta-glucosidase;beta-D-glucoside glucohydrolase (3.2.1.21-RXN), EC 3.2.1.21
   Beta-D-glucosides + H2O => D-Glucose + Non-Glucosylated-Glucose-Acceptors  (system)
   Genes: bglX [WP_021314891.1]

64. alpha-galactosidase (RXN-12088), EC 3.2.1.22
   Alpha-D-Galactosides + H2O => alpha-D-galactopyranose + Non-Galactosylated-Galactose-Acceptors  (system)
   Genes: LGAS_RS01260 [WP_003647855.1]

65. UDP-N-acetylmuramoyl-L-alanyl-D-glutamate--D-lysine ligase (RXN-12042), EC 6.3.2.37
   ATP + D-lysine + UDP-N-acetyl-alpha-D-muramoyl-L-alanyl-D-glutamate => ADP + UDP-N-acetyl-alpha-D-muramoyl-L-alanyl-gamma-D-glutamyl-Nepsilon-D-lysine + H+ + phosphate  (system)
   Genes: LGAS_RS08515 [WP_003656164.1]

66. tRNA pseudouridine55 synthase (RXN-11839), EC 5.4.99.25
   a tRNA uridine55 => a pseudouridine55 in tRNA  (system)
   Genes: truB [WP_003656341.1]

67. 23S rRNA pseudouridine1911/1915/1917 synthase (RXN-11837), EC 5.4.99.23
   23S-rRNA-uridine1911-1915-1917 => 23S-rRNA-pseudouridine1911-1915-1917  (system)
   Genes: LGAS_RS07125 [WP_003646878.1] or LGAS_RS06640 [WP_003646971.1] or LGAS_RS04990 [WP_003647289.1]

68. 23S rRNA pseudouridine2605 synthase (RXN-11836), EC 5.4.99.22
   23S-rRNA-uridine2605 => 23S-rRNA-pseudouridine2605  (system)
   Genes: LGAS_RS04375 [WP_003647409.1]

69. 16S rRNA pseudouridine516 synthase (RXN-11833), EC 5.4.99.19
   16S-rRNA-uridine516 => 16S-rRNA-pseudouridine516  (system)
   Genes: LGAS_RS06005 [WP_003652482.1]

70. tyrosine kinase;tyrosine-protein kinase;protein-tyrosine kinase (2.7.10.1-RXN), EC 2.7.10.2, 2.7.12.1, 2.7.10.1
   ATP + Protein-Tyrosines => ADP + H+ + L-tyrosine-phosphate residue  (system)
   Genes: LGAS_RS05675 [WP_003654424.1]

71. bactoprenyl glucosyl transferase (2.4.1.78-RXN), EC 2.4.1.78
   UDP-alpha-D-glucose + di-trans,octa-cis-undecaprenyl phosphate => beta-D-glucosyl-1-phosphoundecaprenol + UDP  (system)
   Genes: LGAS_RS00830 [WP_003647925.1]

72. geranylfarnesyl diphosphate synthase (RXN-11458)
   3 isopentenyl diphosphate + geranylgeranyl diphosphate => all-trans-heptaprenyl diphosphate + 3 diphosphate  (system)
   Genes: LGAS_RS01725 [WP_011678770.1]

73. tRNA (adenine22-N1)-methyltransferase (RXN-12472), EC 2.1.1.217
   S-Adenosyl-L-methionine + an adenine22 in tRNA => S-adenosyl-L-homocysteine + H+ + N1-methyladenine22 in tRNA  (system)
   Genes: LGAS_RS05460 [WP_003656194.1]

74. tRNA (cytidine-2'-O)-ribose methyltransferase (RXN-11860), EC 2.1.1.207
   Cytidine-34-tRNAs + S-Adenosyl-L-methionine => 2-O-Methylcytidine-34-tRNAs + S-adenosyl-L-homocysteine + H+  (system)
   Genes: LGAS_RS06610 [WP_003646976.1]

75. peptidyl-tRNA hydrolase (AMINOCYL-TRNA-HYDROLASE-RXN), EC 3.1.1.29
   N-Substituted-Aminoacyl-tRNA + H2O => N-Substituted-Amino-Acids + H+ + an uncharged tRNA  (system)
   Genes: pth [WP_003647845.1]

76. tRNA (guanine37-N1)-methyltransferase;tRNA m1G37 methyltransferase (RXN-12458), EC 2.1.1.228
   Guanine37-in-tRNA + S-Adenosyl-L-methionine => S-adenosyl-L-homocysteine + H+ + an N1-methylguanine37 in tRNA  (system)
   Genes: trmD [WP_003647503.1]

77. tRNA pseudouridine38-40 synthase (TRNA-PSEUDOURIDINE-SYNTHASE-I-RXN), EC 5.4.99.12
   a tRNA uridine38-40 => a pseudouridine38-40 in tRNA  (system)
   Genes: truA [WP_003647807.1]

78. tRNA-dihydrouridine synthase;tRNA-dihydrouridine16 synthase (RXN0-1281)
   NADPH + H+ + a tRNA containing uridine => NADP+ + a tRNA containing 5,6-dihydrouridine  (system)
   Genes: dusB [WP_003647840.1]
   Evidence: PMID 11983710

79. tRNA (5-carboxymethylaminomethyluridine)-ribose methyltransferase (RXN-11865), EC 2.1.1.207
   5-carbo-me-ami-me-ur-34-tRNALeu + S-Adenosyl-L-methionine => 5-CarboxyMeAmMe-2-O-MeU34-tRNALeu + S-adenosyl-L-homocysteine + H+  (system)
   Genes: LGAS_RS06610 [WP_003646976.1]

80. D-aminoacyl-tRNA deacylase (RXN-15041), EC 3.1.1.96
   D-aminoacyl-tRNAs + H2O => D-Amino-Acids + H+ + an uncharged tRNA  (system)
   Genes: dtd [WP_003647439.1]

81. diffusion of urea (TRANS-RXN0-460)
   <=>
   Genes: LGAS_RS02355 [WP_003647672.1]

82. transport of phosphate (ABC-27-RXN), EC 7.3.2.1
   ATP + H2O => ADP + H+ + phosphate  (system)
   Genes: pstB [WP_003647608.1] or pstA [WP_003647609.1] or pstB [WP_003652383.1]

83. Transport of L-Ala-D-Glu-meso-A2pm (TRANS-RXN0-268)
   ATP + H2O => ADP + H+ + phosphate  (system)
   Genes: LGAS_RS03820 [WP_003647514.1] or LGAS_RS03810 [WP_003647516.1] or LGAS_RS03805 [WP_025012232.1]

84. Na+ ABC efflux transporter (RXN-19779), EC 7.2.2.4
   ATP + H2O => ADP + H+ + phosphate  (system)
   Genes: LGAS_RS07355 [WP_003646870.1] or LGAS_RS07075 [WP_011678939.1]

85. transport of glycine (TRANS-RXN-62B)
   <=>
   Genes: LGAS_RS00500 [WP_003651406.1] or LGAS_RS07680 [WP_003657440.1] or LGAS_RS08800 [WP_025012245.1]

86. 10-formyltetrahydrofolate:L-methionyl-tRNAfMet N-formyltransferase (METHIONYL-TRNA-FORMYLTRANSFERASE-RXN), EC 2.1.2.9
   FORMYL-THF-GLU-N + L-methionyl-tRNA(fMet) => N-formyl-L-methionyl-tRNA(fMet) + H+ + H4PteGlun  (system)
   Genes: fmt [WP_003653401.1]

87. cysteine desulfurtrase;cysteine desulfurase;L-cysteine desulfurase (RXN-12588), EC 2.8.1.7
   L-cysteine + Unsulfurated-Sulfur-Acceptors => L-alanine + S-sulfanyl-[sulfur acceptor]  (system)
   Genes: LGAS_RS06015 [WP_003647085.1] or LGAS_RS05855 [WP_003647114.1]

88. transport of glutathione (RXN0-11)
   ATP + H2O => ADP + H+ + phosphate  (system)
   Genes: opp4B [WP_003647515.1] or LGAS_RS07375 [WP_003656808.1]

89. N-acetyl-D-galactosamine PTS;N-acetylglucosamine PTS permease;N-acetyl-D-glucosamine PTS permease (TRANS-RXN-167), EC 2.7.1.193
   Hpr-pi-phospho-L-histidines + N-Acetyl-D-glucosamine => -His- + N-Acetyl-D-glucosamine 6-phosphate  (system)
   Genes: LGAS_RS08825 [WP_003646623.1] or LGAS_RS08820 [WP_003646624.1] or LGAS_RS00580 [WP_003647966.1] or LGAS_RS02545 [WP_003651221.1] or LGAS_RS08305 [WP_011678975.1] or LGAS_RS08815 [WP_011678991.1]
   Evidence: PMID 17933912, 8969209

90. adenine transporter (TRANS-RXN0-577)
   =>
   Genes: LGAS_RS09200 [WP_003648161.1] or LGAS_RS09175 [WP_003650577.1]

91. tRNA adenosine34 deaminase (RXN0-1081)
   H+ + H2O + [tRNAArg2]-adenosine34 => ammonium + Hypoxanthine-37-In-tRNA-Alanines  (system)
   Genes: tadA [WP_003647763.1]

92. Zn2+ ABC transporter (ABC-63-RXN)
   ATP + H2O => ADP + H+ + phosphate  (system)
   Genes: LGAS_RS08455 [WP_003646723.1]

93. putrescine/spermidine ABC transporter (ABC-24-RXN)
   ATP + H2O => ADP + H+ + phosphate  (system)
   Genes: LGAS_RS06345 [WP_003647026.1] or LGAS_RS06340 [WP_003647027.1] or LGAS_RS06335 [WP_003647028.1] or LGAS_RS06330 [WP_003647029.1]

94. cyclic-di-AMP phosphodiesterase (RXN-19814)
   cyclic di-3',5'-adenylate + H2O => 5'-O-phosphonoadenylyl-(3'rarr5')-adenosine + H+  (system)
   Genes: LGAS_RS00055 [WP_011678712.1]